One subsystem of AGORA 1.03 Peptoniphilus indolicus ATCC 29427, a genome-scale metabolic model of Peptoniphilus indolicus ATCC 29427: 5 reactions and 8 genes.

- N(2)-acetyl-L-ornithine + H2O <=> acetate + Ornithine in the cytosol. Acetylornithine deacetylase, reversible, encoded by g.28898.CDS.1170 or (g.28898.CDS.315 or g.28898.CDS.559).
- Carbamoyl phosphate + Ornithine <=> L-citrulline + H+ + phosphate in the cytosol. ornithine carbamoyltransferase (EC 2.1.3.3), encoded by g.28898.CDS.0 or g.28898.CDS.1066.
- H+ + Ornithine => CO2 + Putrescine in the cytosol. Ornithine Decarboxylase (EC 4.1.1.17), encoded by g.28898.CDS.1950.
- L-argininium(1+) + H2O => Ornithine + Urea in the cytosol. Arginase (EC 3.5.3.1), encoded by g.28898.CDS.620 or g.28898.CDS.448.
- L-Glutamate 5-semialdehyde => 1-Pyrroline-5-carboxylate + H2O + H+ in the cytosol. L-Glutamate 5-Semialdehyde Dehydratase (Spontaneous), encoded by unknown gene.

Subsystem: Urea cycle